Reactions with no subsystem in Mahella australiensis 50-1 BON (part 2 of 2)
Subsystem of KBase model GCF_000213255.1, a genome-scale metabolic model of Mahella australiensis 50-1 BON. It holds 197 reactions and 159 genes.

90. 13-methyl-tetra-decanoyl-ACP:malonyl-[acyl-carrier-protein] C-acyltransferase (decarboxylating) (rxn05404_c0), EC 2.3.1.0
   Malonyl-acyl-carrierprotein- + 13-methyl-tetra-decanoyl-ACP -> CO2 + ACP + 15-methyl-3-oxo-hexa-decanoyl-ACP  (cytosol)
   Genes: MAHAU_RS05200 and MAHAU_RS05225

91. 15-methyl-3-oxo-hexa-decanoyl-ACP:NADP+ oxidoreductase (rxn05405_c0), EC 1.1.1.0
   NADPH + H+ + 15-methyl-3-oxo-hexa-decanoyl-ACP <-> NADP + 15-methyl-3-hydroxy-hexa-decanoyl-ACP  (cytosol)
   Genes: MAHAU_RS09045 and MAHAU_RS02365 and MAHAU_RS09920 and MAHAU_RS05215 and MAHAU_RS11490 and MAHAU_RS06875 and MAHAU_RS10450

92. 15-methyl-3-hydroxy-hexa-decanoyl-ACP hydro-lyase (rxn05406_c0), EC 4.2.1.0
   15-methyl-3-hydroxy-hexa-decanoyl-ACP -> H2O + 15-methyl-trans-hexa-dec-2-enoyl-ACP  (cytosol)

93. 15-methyl-trans-hexa-dec-2-enoyl-ACP:NADP+ oxidoreductase (A-specific) (rxn05407_c0), EC 1.3.1.0
   NADPH + H+ + 15-methyl-trans-hexa-dec-2-enoyl-ACP -> NADP + 15-methyl-hexa-decanoyl-ACP  (cytosol)

94. 4-methyl-3-oxo-pentanoyl-ACP:NADP+ oxidoreductase (rxn05410_c0), EC 1.1.1.0
   NADPH + H+ + 4-methyl-3-oxo-pentanoyl-ACP <-> NADP + 4-methyl-3-hydroxy-pentanoyl-ACP  (cytosol)
   Genes: MAHAU_RS09045 and MAHAU_RS02365 and MAHAU_RS09920 and MAHAU_RS05215 and MAHAU_RS11490 and MAHAU_RS06875 and MAHAU_RS10450

95. 4-methyl-3-oxo-hexanoyl-ACP:NADP+ oxidoreductase (rxn05360_c0), EC 1.1.1.0
   NADPH + H+ + 4-methyl-3-oxo-hexanoyl-ACP <-> NADP + 4-methyl-3-hydroxy-hexanoyl-ACP  (cytosol)
   Genes: MAHAU_RS09045 and MAHAU_RS02365 and MAHAU_RS09920 and MAHAU_RS05215 and MAHAU_RS11490 and MAHAU_RS06875 and MAHAU_RS10450

96. 4-methyl-3-hydroxy-hexanoyl-ACP hydro-lyase (rxn05361_c0), EC 4.2.1.0
   4-methyl-3-hydroxy-hexanoyl-ACP -> H2O + 4-methyl-trans-hex-2-enoyl-ACP  (cytosol)

97. 4-methyl-trans-hex-2-enoyl-ACP:NADP+ oxidoreductase (A-specific) (rxn05362_c0), EC 1.3.1.0
   NADPH + H+ + 4-methyl-trans-hex-2-enoyl-ACP -> NADP + 4-methyl-hexanoyl-ACP  (cytosol)

98. 4-methyl-hexanoyl-ACP:malonyl-[acyl-carrier-protein] C-acyltransferase (decarboxylating) (rxn05363_c0), EC 2.3.1.0
   Malonyl-acyl-carrierprotein- + 4-methyl-hexanoyl-ACP -> CO2 + ACP + 6-methyl-3-oxo-octanoyl-ACP  (cytosol)
   Genes: MAHAU_RS05200 and MAHAU_RS05225

99. 6-methyl-3-oxo-octanoyl-ACP:NADP+ oxidoreductase (rxn05364_c0), EC 1.1.1.0
   NADPH + H+ + 6-methyl-3-oxo-octanoyl-ACP <-> NADP + 6-methyl-3-hydroxy-octanoyl-ACP  (cytosol)
   Genes: MAHAU_RS09045 and MAHAU_RS02365 and MAHAU_RS09920 and MAHAU_RS05215 and MAHAU_RS11490 and MAHAU_RS06875 and MAHAU_RS10450

100. 6-methyl-3-hydroxy-octanoyl-ACP hydro-lyase (rxn05365_c0), EC 4.2.1.0
   6-methyl-3-hydroxy-octanoyl-ACP -> H2O + 6-methyl-trans-oct-2-enoyl-ACP  (cytosol)

101. 6-methyl-trans-oct-2-enoyl-ACP:NAD+ oxidoreductase (A-specific) (rxn05434_c0), EC 1.3.1.0
   NADH + H+ + 6-methyl-trans-oct-2-enoyl-ACP -> NAD + 6-methyl-octanoyl-ACP  (cytosol)

102. 6-methyl-octanoyl-ACP:malonyl-[acyl-carrier-protein] C-acyltransferase (decarboxylating) (rxn05367_c0), EC 2.3.1.0
   Malonyl-acyl-carrierprotein- + 6-methyl-octanoyl-ACP -> CO2 + ACP + 8-methyl-3-oxo-decanoyl-ACP  (cytosol)
   Genes: MAHAU_RS05200 and MAHAU_RS05225

103. 8-methyl-3-oxo-decanoyl-ACP:NADP+ oxidoreductase (rxn05368_c0), EC 1.1.1.0
   NADPH + H+ + 8-methyl-3-oxo-decanoyl-ACP <-> NADP + 8-methyl-3-hydroxy-decanoyl-ACP  (cytosol)
   Genes: MAHAU_RS09045 and MAHAU_RS02365 and MAHAU_RS09920 and MAHAU_RS05215 and MAHAU_RS11490 and MAHAU_RS06875 and MAHAU_RS10450

104. 8-methyl-3-hydroxy-decanoyl-ACP hydro-lyase (rxn05369_c0), EC 4.2.1.0
   8-methyl-3-hydroxy-decanoyl-ACP -> H2O + 8-methyl-trans-dec-2-enoyl-ACP  (cytosol)

105. 8-methyl-trans-dec-2-enoyl-ACP:NAD+ oxidoreductase (A-specific) (rxn05435_c0), EC 1.3.1.0
   NADH + H+ + 8-methyl-trans-dec-2-enoyl-ACP -> NAD + 8-methyl-decanoyl-ACP  (cytosol)

106. 8-methyl-decanoyl-ACP:malonyl-[acyl-carrier-protein] C-acyltransferase (decarboxylating) (rxn05371_c0), EC 2.3.1.0
   Malonyl-acyl-carrierprotein- + 8-methyl-decanoyl-ACP -> CO2 + ACP + 10-methyl-3-oxo-dodecanoyl-ACP  (cytosol)
   Genes: MAHAU_RS05200 and MAHAU_RS05225

107. 10-methyl-3-oxo-dodecanoyl-ACP:NADP+ oxidoreductase (rxn05372_c0), EC 1.1.1.0
   NADPH + H+ + 10-methyl-3-oxo-dodecanoyl-ACP <-> NADP + 10-methyl-3-hydroxy-dodecanoyl-ACP  (cytosol)
   Genes: MAHAU_RS09045 and MAHAU_RS02365 and MAHAU_RS09920 and MAHAU_RS05215 and MAHAU_RS11490 and MAHAU_RS06875 and MAHAU_RS10450

108. 10-methyl-3-hydroxy-dodecanoyl-ACP hydro-lyase (rxn05373_c0), EC 4.2.1.0
   10-methyl-3-hydroxy-dodecanoyl-ACP -> H2O + 10-methyl-trans-dodec-2-enoyl-ACP  (cytosol)

109. 10-methyl-trans-dodec-2-enoyl-ACP:NADP+ oxidoreductase (A-specific) (rxn05374_c0), EC 1.3.1.0
   NADPH + H+ + 10-methyl-trans-dodec-2-enoyl-ACP -> NADP + 10-methyl-dodecanoyl-ACP  (cytosol)

110. 10-methyl-dodecanoyl-ACP:malonyl-[acyl-carrier-protein] C-acyltransferase (decarboxylating) (rxn05375_c0), EC 2.3.1.0
   Malonyl-acyl-carrierprotein- + 10-methyl-dodecanoyl-ACP -> CO2 + ACP + 12-methyl-3-oxo-tetra-decanoyl-ACP  (cytosol)
   Genes: MAHAU_RS05200 and MAHAU_RS05225

111. 12-methyl-3-oxo-tetra-decanoyl-ACP:NADP+ oxidoreductase (rxn05376_c0), EC 1.1.1.0
   NADPH + H+ + 12-methyl-3-oxo-tetra-decanoyl-ACP <-> NADP + 12-methyl-3-hydroxy-tetra-decanoyl-ACP  (cytosol)
   Genes: MAHAU_RS09045 and MAHAU_RS02365 and MAHAU_RS09920 and MAHAU_RS05215 and MAHAU_RS11490 and MAHAU_RS06875 and MAHAU_RS10450

112. 12-methyl-3-hydroxy-tetra-decanoyl-ACP hydro-lyase (rxn05377_c0), EC 4.2.1.0
   12-methyl-3-hydroxy-tetra-decanoyl-ACP -> H2O + 12-methyl-trans-tetra-dec-2-enoyl-ACP  (cytosol)

113. 12-methyl-trans-tetra-dec-2-enoyl-ACP:NAD+ oxidoreductase (A-specific) (rxn05437_c0), EC 1.3.1.0
   NADH + H+ + 12-methyl-trans-tetra-dec-2-enoyl-ACP -> NAD + 12-methyl-tetra-decanoyl-ACP  (cytosol)

114. 12-methyl-tetra-decanoyl-ACP:malonyl-[acyl-carrier-protein] C-acyltransferase (decarboxylating) (rxn05379_c0), EC 2.3.1.0
   Malonyl-acyl-carrierprotein- + 12-methyl-tetra-decanoyl-ACP -> CO2 + ACP + 14-methyl-3-oxo-hexa-decanoyl-ACP  (cytosol)
   Genes: MAHAU_RS05200 and MAHAU_RS05225

115. 14-methyl-3-oxo-hexa-decanoyl-ACP:NADP+ oxidoreductase (rxn05380_c0), EC 1.1.1.0
   NADPH + H+ + 14-methyl-3-oxo-hexa-decanoyl-ACP <-> NADP + 14-methyl-3-hydroxy-hexa-decanoyl-ACP  (cytosol)
   Genes: MAHAU_RS09045 and MAHAU_RS02365 and MAHAU_RS09920 and MAHAU_RS05215 and MAHAU_RS11490 and MAHAU_RS06875 and MAHAU_RS10450

116. 14-methyl-3-hydroxy-hexa-decanoyl-ACP hydro-lyase (rxn05381_c0), EC 4.2.1.0
   14-methyl-3-hydroxy-hexa-decanoyl-ACP -> H2O + 14-methyl-trans-hexa-dec-2-enoyl-ACP  (cytosol)

117. 14-methyl-trans-hexa-dec-2-enoyl-ACP:NADP+ oxidoreductase (A-specific) (rxn05382_c0), EC 1.3.1.0
   NADPH + H+ + 14-methyl-trans-hexa-dec-2-enoyl-ACP -> NADP + 14-methyl-hexa-decanoyl-ACP  (cytosol)

118. DNA replication (rxn13783_c0)
   -> DNA replication  (cytosol)
   Genes: MAHAU_RS00010 and MAHAU_RS00005 and MAHAU_RS08550 and MAHAU_RS04890 and MAHAU_RS00035 and MAHAU_RS03965 and MAHAU_RS02510 and MAHAU_RS12225 and MAHAU_RS01470 and MAHAU_RS07210 and MAHAU_RS04165 and MAHAU_RS09295 and MAHAU_RS01825 and MAHAU_RS08545 and MAHAU_RS07215 and MAHAU_RS05240 and MAHAU_RS09480 and MAHAU_RS00765 and MAHAU_RS13045 and MAHAU_RS00025 and MAHAU_RS12205

119. rxn12008 (rxn12008_c0), EC 2.5.1.-
   Isopentenyldiphosphate + all-trans-Heptaprenyl diphosphate -> PPi + H+ + Farnesylfarnesylgeraniol  (cytosol)
   Genes: MAHAU_RS14660

120. (E)-octaprenyl-diphosphate:isopentenyl-diphosphate octaprenyltranstransferase (rxn05028_c0), EC 2.5.1.-, 2.5.1.84, 2.5.1.85
   Isopentenyldiphosphate + Farnesylfarnesylgeraniol -> PPi + H+ + Solanesyl diphosphate  (cytosol)
   Genes: MAHAU_RS14660

121. aminopeptidase (rxn12637_c0), EC 3.4.13.18
   H2O + gly-asp-L <-> Glycine + L-Aspartate  (cytosol)
   Genes: MAHAU_RS10635 or MAHAU_RS03765

122. Gly-Phe aminopeptidase (rxn12846_c0), EC 3.4.11.2
   H2O + Gly-Phe <-> Glycine + L-Phenylalanine  (cytosol)
   Genes: MAHAU_RS10635 or MAHAU_RS03765

123. aminopeptidase (rxn12641_c0), EC 3.4.13.18
   H2O + L-alanylglycine <-> Glycine + L-Alanine  (cytosol)
   Genes: MAHAU_RS10635 or MAHAU_RS03765

124. Gly-Try aminopeptidase (rxn12847_c0), EC 3.4.11.2
   H2O + Gly-Tyr <-> Glycine + L-Tyrosine  (cytosol)
   Genes: MAHAU_RS10635 or MAHAU_RS03765

125. aminopeptidase (rxn12646_c0), EC 3.4.13.18
   H2O + Gly-Gln <-> Glycine + L-Glutamine  (cytosol)
   Genes: MAHAU_RS10635 or MAHAU_RS03765

126. Gly-Cys aminopeptidase (rxn12844_c0), EC 3.4.11.2
   H2O + Gly-Cys <-> Glycine + L-Cysteine  (cytosol)
   Genes: MAHAU_RS10635 or MAHAU_RS03765

127. methionyl aminopeptidase (rxn12634_c0)
   H2O + gly-glu-L <-> L-Glutamate + Glycine  (cytosol)
   Genes: MAHAU_RS10635 or MAHAU_RS03765

128. 10-Formyltetrahydrofolate:L-glutamate ligase (ADP-forming) (rxn01210_c0), EC 6.3.2.12, 6.3.2.17
   ATP + L-Glutamate + 10-Formyltetrahydrofolate -> ADP + Phosphate + H+ + 10-Formyl-THF-L-glutamate  (cytosol)
   Genes: MAHAU_RS07475

129. methionyl aminopeptidase (rxn12640_c0)
   H2O + ala-L-glu-L <-> L-Glutamate + L-Alanine  (cytosol)
   Genes: MAHAU_RS10635 or MAHAU_RS03765

130. 4-Hydroxy-L-glutamate:2-oxoglutarate aminotransferase (rxn02339_c0), EC 2.6.1.23
   2-Oxoglutarate + 4-Hydroxy-L-glutamate <-> L-Glutamate + 4-Hydroxy-2-oxoglutarate  (cytosol)
   Genes: MAHAU_RS01870 and MAHAU_RS03255

131. methionyl aminopeptidase (rxn12644_c0)
   H2O + ala-L-Thr-L <-> L-Alanine + L-Threonine  (cytosol)
   Genes: MAHAU_RS10635 or MAHAU_RS03765

132. aminopeptidase (rxn12639_c0), EC 3.4.13.18
   H2O + Ala-Gln <-> L-Alanine + L-Glutamine  (cytosol)
   Genes: MAHAU_RS10635 or MAHAU_RS03765

133. aminopeptidase (rxn12633_c0), EC 3.4.13.18
   H2O + ala-L-asp-L <-> L-Alanine + L-Aspartate  (cytosol)
   Genes: MAHAU_RS10635 or MAHAU_RS03765

134. aminopeptidase (rxn12642_c0), EC 3.4.13.18
   H2O + Ala-His <-> L-Alanine + L-Histidine  (cytosol)
   Genes: MAHAU_RS10635 or MAHAU_RS03765

135. methionyl aminopeptidase (rxn12636_c0)
   H2O + H+ + met-L-ala-L <-> L-Alanine + L-Methionine  (cytosol)
   Genes: MAHAU_RS10635 or MAHAU_RS03765

136. aminopeptidase (rxn12635_c0), EC 3.4.13.18
   H2O + Gly-Met <-> Glycine + L-Methionine  (cytosol)
   Genes: MAHAU_RS10635 or MAHAU_RS03765

137. Gly-Leu aminopeptidase (rxn12845_c0), EC 3.4.11.2
   H2O + Gly-Leu <-> Glycine + L-Leucine  (cytosol)
   Genes: MAHAU_RS10635 or MAHAU_RS03765

138. methionyl aminopeptidase (rxn12645_c0)
   H2O + gly-asn-L <-> Glycine + L-Asparagine  (cytosol)
   Genes: MAHAU_RS10635 or MAHAU_RS03765

139. 4-methyl-pentanoyl-ACP:malonyl-[acyl-carrier-protein] C-acyltransferase (decarboxylating) (rxn05413_c0), EC 2.3.1.0
   Malonyl-acyl-carrierprotein- + 4-methyl-pentanoyl-ACP -> CO2 + ACP + 6-methyl-3-oxo-heptanoyl-ACP  (cytosol)
   Genes: MAHAU_RS05200 and MAHAU_RS05225

140. 6-methyl-3-oxo-heptanoyl-ACP:NADP+ oxidoreductase (rxn05414_c0), EC 1.1.1.0
   NADPH + H+ + 6-methyl-3-oxo-heptanoyl-ACP <-> NADP + 6-methyl-3-hydroxy-heptanoyl-ACP  (cytosol)
   Genes: MAHAU_RS09045 and MAHAU_RS02365 and MAHAU_RS09920 and MAHAU_RS05215 and MAHAU_RS11490 and MAHAU_RS06875 and MAHAU_RS10450

141. NAD kinase (dTTP) (rxn10060_c0), EC 2.7.1.23
   NAD + TTP <-> NADP + H+ + dTDP  (cytosol)
   Genes: MAHAU_RS03905

142. methionyl aminopeptidase (rxn12638_c0)
   H2O + gly-pro-L -> Glycine + L-Proline  (cytosol)
   Genes: MAHAU_RS10635 or MAHAU_RS03765

143. (S)-2-methylbutanoyl-CoA:oxygen 2,3-oxidoreductase (rxn02268_c0), EC 1.3.99.2
   O2 + 2 2-Methylbutyryl-CoA -> 2 H2O + 2 Tiglyl-CoA  (cytosol)
   Genes: MAHAU_RS06560

144. 6-methyl-heptanoyl-ACP:malonyl-[acyl-carrier-protein] C-acyltransferase (decarboxylating) (rxn05417_c0), EC 2.3.1.0
   Malonyl-acyl-carrierprotein- + 6-methyl-heptanoyl-ACP -> CO2 + ACP + 8-methyl-3-oxo-nonanoyl-ACP  (cytosol)
   Genes: MAHAU_RS05200 and MAHAU_RS05225

145. 8-methyl-3-oxo-nonanoyl-ACP:NADP+ oxidoreductase (rxn05418_c0), EC 1.1.1.0
   NADPH + H+ + 8-methyl-3-oxo-nonanoyl-ACP <-> NADP + 8-methyl-3-hydroxy-nonanoyl-ACP  (cytosol)
   Genes: MAHAU_RS09045 and MAHAU_RS02365 and MAHAU_RS09920 and MAHAU_RS05215 and MAHAU_RS11490 and MAHAU_RS06875 and MAHAU_RS10450

146. pyruvate ferredoxin oxidoreductase (rxn05938_c0), EC 1.2.7.1
   CO2 + Acetyl-CoA + H+ + Reducedferredoxin <-> CoA + Pyruvate + Oxidizedferredoxin  (cytosol)
   Genes: MAHAU_RS10015 or MAHAU_RS10000 or MAHAU_RS10005 or MAHAU_RS10010

147. 2-Acetolactate pyruvate-lyase (carboxylating) (rxn02185_c0), EC 2.2.1.6
   TPP + ALCTT <-> Pyruvate + 2-Hydroxyethyl-ThPP  (cytosol)
   Genes: MAHAU_RS11335 and MAHAU_RS13780

148. (S)-2-Aceto-2-hydroxybutanoate pyruvate-lyase (carboxylating) (rxn03194_c0), EC 2.2.1.6
   2-Oxobutyrate + 2-Hydroxyethyl-ThPP <-> TPP + 2-Aceto-2-hydroxybutanoate  (cytosol)
   Genes: MAHAU_RS11335 and MAHAU_RS13780

149. NCAIR synthetase and NCAIR mutase (rxn05229_c0)
   ATP + H2CO3 + AIR -> ADP + Phosphate + H+ + 5'-Phosphoribosyl-4-carboxy-5-aminoimidazole  (cytosol)
   Genes: MAHAU_RS08145

150. 4-amino-5-hydroxymethyl-2-methylpyrimidine synthetase (rxn09997_c0)
   H2O + AIR <-> 0.5 O2 + Phosphate + H+ + Glycolaldehyde + Toxopyrimidine  (cytosol)
   Genes: MAHAU_RS10195

151. Acetyl-CoA:carbon-dioxide ligase (ADP-forming) (rxn06673_c0), EC 6.4.1.2
   Acetyl-CoA + Carboxybiotin-carboxyl-carrier protein -> Malonyl-CoA + Holo-[carboxylase]  (cytosol)
   Genes: MAHAU_RS04790

152. guanylate kinase (GMP:dATP) (rxn09562_c0)
   H+ + dATP + GMP <-> GDP + dADP  (cytosol)
   Genes: MAHAU_RS04875

153. RNA transcription (rxn13784_c0)
   -> RNA transcription  (cytosol)
   Genes: MAHAU_RS10600 and MAHAU_RS07580 and MAHAU_RS10780 and MAHAU_RS14700 and MAHAU_RS10785 and MAHAU_RS05140 and MAHAU_RS05230 and MAHAU_RS01475 and MAHAU_RS05275

154. alpha-N-arabinofuranosidase (rxn09988_c0), EC 3.2.1.55
   2 H2O + Arabinan -> 3 L-Arabinose  (cytosol)
   Genes: MAHAU_RS00890

155. aldehyde dehydrogenase (aminoacetaldehyde, NAD) (rxn05735_c0)
   H2O + NAD + Aminoacetaldehyde -> NADH + Glycine + 2 H+  (cytosol)
   Genes: MAHAU_RS06545

156. aminopeptidase (rxn12643_c0), EC 3.4.13.18
   H2O + Ala-Leu -> L-Alanine + L-Leucine  (cytosol)
   Genes: MAHAU_RS10635 or MAHAU_RS03765

157. Protein biosynthesis (rxn13782_c0)
   -> Protein biosynthesis  (cytosol)
   Genes: MAHAU_RS01090 and MAHAU_RS10730 and MAHAU_RS10705 and MAHAU_RS01375 and MAHAU_RS13050 and MAHAU_RS07565 and MAHAU_RS03420 and MAHAU_RS10795 and MAHAU_RS08395 and MAHAU_RS10770 and MAHAU_RS10690 and MAHAU_RS10670 and MAHAU_RS10660 and MAHAU_RS07575 and MAHAU_RS10820 and MAHAU_RS13020 and MAHAU_RS10655 and MAHAU_RS05260 and MAHAU_RS02985 and MAHAU_RS03030 and MAHAU_RS06715 and MAHAU_RS03000 and MAHAU_RS08430 and MAHAU_RS04655 and MAHAU_RS09425 and MAHAU_RS07780 and MAHAU_RS10790 and MAHAU_RS01280 and MAHAU_RS04650 and MAHAU_RS10595 and MAHAU_RS10745 and MAHAU_RS02990 and MAHAU_RS10700 and MAHAU_RS05175 and MAHAU_RS10610 and MAHAU_RS10710 and MAHAU_RS06260 and MAHAU_RS04945 and MAHAU_RS05280 and MAHAU_RS09430 and MAHAU_RS10665 and MAHAU_RS09530 and MAHAU_RS10800 and MAHAU_RS08515 and MAHAU_RS04500 and MAHAU_RS06705 and MAHAU_RS10680 and MAHAU_RS04495 and MAHAU_RS10750 and MAHAU_RS08275 and MAHAU_RS10735 and MAHAU_RS08595 and MAHAU_RS07220 and MAHAU_RS14705 and MAHAU_RS13040 and MAHAU_RS10765 and MAHAU_RS08220 and MAHAU_RS01370 and MAHAU_RS10715 and MAHAU_RS01160 and MAHAU_RS05805 and MAHAU_RS03005 and MAHAU_RS10675 and MAHAU_RS10650 and MAHAU_RS10620 and MAHAU_RS10605 and MAHAU_RS04505 and MAHAU_RS10740 and MAHAU_RS08590 and MAHAU_RS10695 and MAHAU_RS04900 and MAHAU_RS10725 and MAHAU_RS10720 and MAHAU_RS09625 and MAHAU_RS07345 and MAHAU_RS10685 and MAHAU_RS10615

158. 12-methyl-tridecanoyl-ACP:malonyl-[acyl-carrier-protein] C-acyltransferase (decarboxylating) (rxn05429_c0), EC 2.3.1.0
   Malonyl-acyl-carrierprotein- + 12-methyl-tridecanoyl-ACP -> CO2 + ACP + 14-methyl-3-oxo-pentadecanoyl-ACP  (cytosol)
   Genes: MAHAU_RS05200 and MAHAU_RS05225

159. 14-methyl-3-oxo-pentadecanoyl-ACP:NADP+ oxidoreductase (rxn05430_c0), EC 1.1.1.0
   NADPH + H+ + 14-methyl-3-oxo-pentadecanoyl-ACP <-> NADP + 14-methyl-3-hydroxy-pentadecanoyl-ACP  (cytosol)
   Genes: MAHAU_RS09045 and MAHAU_RS02365 and MAHAU_RS09920 and MAHAU_RS05215 and MAHAU_RS11490 and MAHAU_RS06875 and MAHAU_RS10450

160. ATP:D-fructose 6-phosphotransferase (rxn00547_c0), EC 2.7.1.1, 2.7.1.4
   ATP + D-Fructose <-> ADP + H+ + D-fructose-6-phosphate  (cytosol)
   Genes: MAHAU_RS09360

161. D-glucose-6-phosphate aldose-ketose-isomerase (rxn00558_c0), EC 5.3.1.9
   D-glucose-6-phosphate <-> D-fructose-6-phosphate  (cytosol)
   Genes: MAHAU_RS08305 and MAHAU_RS09140

162. teichuronic acid (n=45), unlinked, GalNAc-GlcA repeated (rxn09996_c0)
   45 UDPglucuronate + 45 UDP-N-acetyl-D-galactosamine <-> 45 UDP + 45 UMP + teichuronic acid (GlcA + GalNac, 45 repeating unit)  (cytosol)
   Genes: MAHAU_RS01760

163. 2-Acetolactate methylmutase (rxn02187_c0), EC 5.4.99.3
   ALCTT <-> 2-Oxo-3-hydroxyisovalerate  (cytosol)
   Genes: MAHAU_RS13775

164. 3-Oxooctodecanoyl-ACP:malonyl-[acyl-carrier-protein] C-acyltransferase (decarboxylating) (rxn05460_c0), EC 2.3.1.0
   hexadecanoyl-acp + Malonyl-acyl-carrierprotein- -> CO2 + ACP + 3-Oxooctodecanoyl-ACP  (cytosol)
   Genes: MAHAU_RS05200 and MAHAU_RS05225

165. 3-Hydroxyoctodecanoyl-ACP:NADP+ oxidoreductase (rxn05461_c0), EC 1.1.1.0
   NADPH + H+ + 3-Oxooctodecanoyl-ACP <-> NADP + 3-Hydroxyoctodecanoyl-ACP  (cytosol)
   Genes: MAHAU_RS09045 and MAHAU_RS02365 and MAHAU_RS09920 and MAHAU_RS05215 and MAHAU_RS11490 and MAHAU_RS06875 and MAHAU_RS10450

166. rxn04132 (rxn04132_c0)
   H2O + 5-Hydroxyisourate -> CO2 + H+ + (R)-Allantoin  (cytosol)

167. ATP:5-dehydro-2-deoxy-D-gluconate 6-phosphotransferase (rxn03932_c0)
   ATP + DKH <-> ADP + H+ + DKHP  (cytosol)
   Genes: MAHAU_RS13575

168. beta-glucosidase (methyl-alpha-D-glucoside) (rxn09978_c0), EC 3.2.1.21
   H2O + alpha-Methyl-D-glucoside <-> D-Glucose + Methanol  (cytosol)
   Genes: MAHAU_RS03160 and MAHAU_RS10290 and MAHAU_RS10120

169. beta-glucosidase (rxn09979_c0), EC 3.2.1.21
   H2O + beta-Methylglucoside <-> D-Glucose + Methanol  (cytosol)
   Genes: MAHAU_RS03160 and MAHAU_RS10290 and MAHAU_RS10120

170. glycerol-3-phosphate: acyl-coa acyltransferase (16:0) (rxn10202_c0), EC 2.3.1.15
   H+ + Glycerol-3-phosphate + Palmitoyl-CoA -> CoA + 1-hexadecanoyl-sn-glycerol 3-phosphate  (cytosol)
   Genes: MAHAU_RS09235 and MAHAU_RS05195

171. palmitoyl-1-acylglycerol-3-phosphate O-acyltransferase (rxn10211_c0), EC 2.3.1.51
   Palmitoyl-CoA + 1-hexadecanoyl-sn-glycerol 3-phosphate -> CoA + 1,2-dihexadecanoyl-sn-glycerol 3-phosphate  (cytosol)
   Genes: MAHAU_RS08315

172. 6-phospho-beta-D-glucosyl-(1->4)-D-glucose 6-phosphoglucohydrolase (rxn00608_c0), EC 3.2.1.86
   H2O + cellobiose 6-phoshate -> D-Glucose + D-glucose-6-phosphate  (cytosol)
   Genes: MAHAU_RS00770

173. 1,4-alpha-glucan-branching enzyme (rxn05740_c0)
   Phosphate + Glycogen <-> Glucose-1-phosphate + glycogen(n-1)  (cytosol)
   Genes: MAHAU_RS09890

174. rxn04133 (rxn04133_c0)
   H2O + 5-Hydroxyisourate -> CO2 + H+ + Allantoin  (cytosol)

175. 8-methyl-nonanoyl-ACP:malonyl-[acyl-carrier-protein] C-acyltransferase (decarboxylating) (rxn05421_c0), EC 2.3.1.0
   Malonyl-acyl-carrierprotein- + 8-methyl-nonanoyl-ACP -> CO2 + ACP + 10-methyl-3-oxo-undecanoyl-ACP  (cytosol)
   Genes: MAHAU_RS05200 and MAHAU_RS05225

176. 10-methyl-3-oxo-undecanoyl-ACP:NADP+ oxidoreductase (rxn05422_c0), EC 1.1.1.0
   NADPH + H+ + 10-methyl-3-oxo-undecanoyl-ACP <-> NADP + 10-methyl-3-hydroxy-undecanoyl-ACP  (cytosol)
   Genes: MAHAU_RS09045 and MAHAU_RS02365 and MAHAU_RS09920 and MAHAU_RS05215 and MAHAU_RS11490 and MAHAU_RS06875 and MAHAU_RS10450

177. hydrogen peroxide reductase (thioredoxin) (rxn09296_c0), EC 1.11.1.-
   H2O2 + trdrd -> 2 H2O + trdox  (cytosol)
   Genes: MAHAU_RS01335 and MAHAU_RS04675

178. 2-Methylpropanoyl-CoA:oxygen 2,3-oxidoreductase (rxn01923_c0), EC 1.3.99.2
   O2 + 2 Isobutyryl-CoA -> 2 H2O + 2 Methacrylyl-CoA  (cytosol)
   Genes: MAHAU_RS06560

179. 10-methyl-undecanoyl-ACP:malonyl-[acyl-carrier-protein] C-acyltransferase (decarboxylating) (rxn05425_c0), EC 2.3.1.0
   Malonyl-acyl-carrierprotein- + 10-methyl-undecanoyl-ACP -> CO2 + ACP + 12-methyl-3-oxo-tridecanoyl-ACP  (cytosol)
   Genes: MAHAU_RS05200 and MAHAU_RS05225

180. 12-methyl-3-oxo-tridecanoyl-ACP:NADP+ oxidoreductase (rxn05426_c0), EC 1.1.1.0
   NADPH + H+ + 12-methyl-3-oxo-tridecanoyl-ACP <-> NADP + 12-methyl-3-hydroxy-tridecanoyl-ACP  (cytosol)
   Genes: MAHAU_RS09045 and MAHAU_RS02365 and MAHAU_RS09920 and MAHAU_RS05215 and MAHAU_RS11490 and MAHAU_RS06875 and MAHAU_RS10450

181. L-serine:NAD+ oxidoreductase (deaminating) (rxn00419_c0), EC 1.4.1.7
   NADH + NH3 + H+ + Hydroxypyruvate -> H2O + NAD + L-Serine  (cytosol)

182. S-Adenosyl-L-methionine hydrolase (rxn00125_c0), EC 3.3.1.2
   H+ + 5-Methylthioadenosine + L-Homoserine -> H2O + S-Adenosyl-L-methionine  (cytosol)

183. Adenosine 3',5'-bisphosphate 3'-phosphohydrolase (rxn00137_c0), EC 3.1.3.7
   H2O + Adenosine 3-5-bisphosphate -> Phosphate + AMP  (cytosol)

184. stearoyl-cardiolipin synthase (rxn10336_c0)
   2 Phosphatidylglycerol dioctadecanoyl -> Glycerol + Stearoylcardiolipin (B. subtilis)  (cytosol)

185. TECA4S (rxn10197_c0)
   H2O + 30 UDP-glucose + 30 UDP-N-acetyl-D-galactosamine -> 30 UDP + 30 H+ + 30 UMP + tcam  (cytosol)

186. stearoyl-UDP-glucosyltransferase (monoglucosyl) (rxn10282_c0)
   UDP-glucose + 1,2-Diacyl-sn-glycerol dioctadecanoyl -> UDP + Monoglucosyl-1,2 distearoylglycerol  (cytosol)

187. stearoyl-UDP-glucosyltransferase (diglucosyl) (rxn10273_c0)
   UDP-glucose + Monoglucosyl-1,2 distearoylglycerol -> UDP + Diglucosyl-1,2 distearoylglycerol  (cytosol)

188. stearoyl-lipoteichoic acid synthesis (n=24), linked, unsubstituted (rxn10291_c0), EC 2.7.8.12
   24 CDPglycerol + Diglucosyl-1,2 distearoylglycerol -> 24 CMP + 24 H+ + Stearoyllipoteichoic acid (n=24), linked, unsubstituted  (cytosol)

189. stearoyl-lipoteichoic acid synthesis (n=24), linked, glucose substituted (rxn10300_c0), EC 2.4.1.52
   24 UDP-glucose + Stearoyllipoteichoic acid (n=24), linked, unsubstituted -> 24 UDP + Stearoyllipoteichoic acid (n=24), linked, glucose substituted  (cytosol)

190. stearoyl-lipoteichoic acid synthesis (n=24), linked, N-acetylglucosamine substituted (rxn10309_c0), EC 2.7.8.-
   24 UDP-N-acetylglucosamine + Stearoyllipoteichoic acid (n=24), linked, unsubstituted -> 24 UDP + Stearoyllipoteichoic acid (n=24), linked, N-acetyl-D-glucosamine  (cytosol)

191. stearoyl-lipoteichoic acid synthesis (n=24), unlinked, D-alanine substituted (rxn10318_c0)
   24 ATP + 24 D-Alanine + Stearoyllipoteichoic acid (n=24), linked, unsubstituted -> 24 PPi + 24 AMP + 48 H+ + Stearoyllipoteichoic acid (n=24), linked, D-alanine substituted  (cytosol)

192. menaquinone biosynthesis protein-related (rxn04675_c0), EC 2.5.1.64, 4.1.1.71, 4.1.3.-
   2-Oxoglutarate + H+ + Isochorismate -> CO2 + Pyruvate + SHCHC  (cytosol)

193. CDP-glycerol:poly(glycerophosphate) glycerophosphotransferase (rxn10192_c0), EC 2.7.8.12
   45 CDPglycerol + N-Acetyl-beta-D-mannosaminyl-1,4-N-acetyl-D- glucosaminyldiphosphoundecaprenol -> 45 CMP + 45 H+ + Prenol-45n teichoic acid  (cytosol)

194. D-alanine-poly(phosphoribitol) ligase (rxn10191_c0), EC 6.1.1.13
   45 ATP + 45 D-Alanine + Prenol-45n teichoic acid -> 45 PPi + 45 AMP + 90 H+ + Prenol-45n teichoic acid-alanine substituted  (cytosol)

195. Poly(glycerol-phosphate) alpha-glucosyltransferase (rxn10193_c0), EC 2.4.1.52
   45 UDP-glucose + Prenol-45n teichoic acid -> 45 UDP + Prenol-45n teichoic acid-glucose substituted  (cytosol)

196. 4-hydroxy-benzyl-alcohol dehydrogenase (rxn12239_c0)
   NAD + 4-Hydroxy-benzylalcohol -> NADH + H+ + p-Hydroxybenzaldehyde  (cytosol)

197. 2-octaprenyl-6-methoxyphenol hydroxylase (rxn12224_c0)
   O2 + 2-Octaprenyl-6-methoxyphenol -> H2O + 2-Octaprenyl-6-methoxy-1,4-benzoquinone  (cytosol)